# Metabolic pathways - Dietzia sp. JS16-p6b (part 2 of 7)
KEGG pathway diz01100
Organism: Dietzia sp. JS16-p6b (Prokaryotes > Bacteria > Actinomycetota > Dietzia)
Genes are placed on KEGG's reference pathway by orthology. The organism may not use every step.

[Lysine biosynthesis, succinyl-DAP pathway, aspartate => lysine (module M00016, complete in this genome)]
Step 3: L-Aspartate 4-semialdehyde <=> (2S,4S)-4-Hydroxy-2,3,4,5-tetrahydrodipicolinate. L-Aspartate 4-semialdehyde + Pyruvate <=> (2S,4S)-4-Hydroxy-2,3,4,5-tetrahydrodipicolinate + H2O (R10147, EC 4.3.3.7). Catalysed by 4-hydroxy-tetrahydrodipicolinate synthase: dapA (CT688_08885), dapA (CT688_15500).
Step 4: (2S,4S)-4-Hydroxy-2,3,4,5-tetrahydrodipicolinate <=> 2,3,4,5-Tetrahydrodipicolinate. 2,3,4,5-Tetrahydrodipicolinate + NAD+ + H2O <=> (2S,4S)-4-Hydroxy-2,3,4,5-tetrahydrodipicolinate + NADH + H+ (R04198, EC 1.17.1.8). Catalysed by 4-hydroxy-tetrahydrodipicolinate reductase: CT688_08905. Alternatively: 2,3,4,5-Tetrahydrodipicolinate + NADP+ + H2O <=> (2S,4S)-4-Hydroxy-2,3,4,5-tetrahydrodipicolinate + NADPH + H+ (R04199, EC 1.17.1.8). Catalysed by 4-hydroxy-tetrahydrodipicolinate reductase: CT688_08905.
Step 5: 2,3,4,5-Tetrahydrodipicolinate <=> N-Succinyl-2-L-amino-6-oxoheptanedioate. Succinyl-CoA + 2,3,4,5-Tetrahydrodipicolinate + H2O <=> CoA + N-Succinyl-2-L-amino-6-oxoheptanedioate (R04365, EC 2.3.1.117). Catalysed by 2,3,4,5-tetrahydropyridine-2,6-dicarboxylate N-succinyltransferase: dapD (CT688_09900).
Step 6: N-Succinyl-2-L-amino-6-oxoheptanedioate <=> N-Succinyl-LL-2,6-diaminoheptanedioate. N-Succinyl-LL-2,6-diaminoheptanedioate + 2-Oxoglutarate <=> N-Succinyl-2-L-amino-6-oxoheptanedioate + L-Glutamate (R04475, EC 2.6.1.17). Catalysed by acetylornithine/N-succinyldiaminopimelate aminotransferase: CT688_07255; N-succinyldiaminopimelate aminotransferase: CT688_15250.
Step 7: N-Succinyl-LL-2,6-diaminoheptanedioate <=> LL-2,6-Diaminoheptanedioate. N-Succinyl-LL-2,6-diaminoheptanedioate + H2O <=> Succinate + LL-2,6-Diaminoheptanedioate (R02734, EC 3.5.1.18). Catalysed by succinyl-diaminopimelate desuccinylase: CT688_09895.
Step 8: LL-2,6-Diaminoheptanedioate <=> meso-2,6-Diaminoheptanedioate (R02735, EC 5.1.1.7). Catalysed by diaminopimelate epimerase: CT688_08785.
Step 9: meso-2,6-Diaminoheptanedioate <=> L-Lysine. meso-2,6-Diaminoheptanedioate <=> L-Lysine + CO2 (R00451, EC 4.1.1.20). Catalysed by diaminopimelate decarboxylase: lysA (CT688_09695).

[Gluconeogenesis, oxaloacetate => fructose-6P (module M00003, complete in this genome)]
Step 1: Oxaloacetate <=> Phosphoenolpyruvate. GTP + Oxaloacetate <=> GDP + Phosphoenolpyruvate + CO2 (R00431, EC 4.1.1.32). Catalysed by phosphoenolpyruvate carboxykinase (GTP): CT688_14885. Alternatively: ITP + Oxaloacetate <=> IDP + Phosphoenolpyruvate + CO2 (R00726, EC 4.1.1.32). Catalysed by phosphoenolpyruvate carboxykinase (GTP): CT688_14885.
Step 2: Phosphoenolpyruvate <=> 2-Phospho-D-glycerate. Reaction R00658 (CT688_10850), as in step 9 of module M00001.
Step 3: 2-Phospho-D-glycerate <=> 3-Phospho-D-glycerate. Reaction R01518 (gpmA), as in step 8 of module M00001.
Step 4: 3-Phospho-D-glycerate <=> 3-Phospho-D-glyceroyl phosphate. Reaction R01512 (pgk), as in step 7 of module M00001.
Step 5: 3-Phospho-D-glyceroyl phosphate <=> D-Glyceraldehyde 3-phosphate. Reaction R01061 (gap), as in step 6 of module M00001.
Step 6: D-Glyceraldehyde 3-phosphate <=> Glycerone phosphate. Reaction R01015 (CT688_08280), as in step 5 of module M00001.
Step 7: Glycerone phosphate + D-Glyceraldehyde 3-phosphate <=> D-Fructose 1,6-bisphosphate. Reaction R01068 (CT688_14290), as in step 4 of module M00001.
Step 8: D-Fructose 1,6-bisphosphate <=> D-Fructose 6-phosphate. D-Fructose 1,6-bisphosphate + H2O <=> D-Fructose 6-phosphate + Orthophosphate (R00762, EC 3.1.3.11). Catalysed by fructose-1,6-bisphosphatase II: glpX (CT688_10175).

[C5 isoprenoid biosynthesis, non-mevalonate pathway (module M00096, complete in this genome)]
Step 1: D-Glyceraldehyde 3-phosphate + Pyruvate <=> 1-Deoxy-D-xylulose 5-phosphate. Pyruvate + D-Glyceraldehyde 3-phosphate <=> 1-Deoxy-D-xylulose 5-phosphate + CO2 (R05636, EC 2.2.1.7). Catalysed by 1-deoxy-D-xylulose-5-phosphate synthase: dxs (CT688_08720).
Step 2: 1-Deoxy-D-xylulose 5-phosphate <=> 2-C-Methyl-D-erythritol 4-phosphate. 2-C-Methyl-D-erythritol 4-phosphate + NADP+ <=> 1-Deoxy-D-xylulose 5-phosphate + NADPH + H+ (R05688, EC 1.1.1.267). Catalysed by 1-deoxy-D-xylulose-5-phosphate reductoisomerase: CT688_09040.
Step 3: 2-C-Methyl-D-erythritol 4-phosphate <=> 4-(Cytidine 5'-diphospho)-2-C-methyl-D-erythritol. 2-C-Methyl-D-erythritol 4-phosphate + CTP <=> 4-(Cytidine 5'-diphospho)-2-C-methyl-D-erythritol + Diphosphate (R05633, EC 2.7.7.60). Catalysed by 2-C-methyl-D-erythritol 4-phosphate cytidylyltransferase / 2-C-methyl-D-erythritol 2,4-cyclodiphosphate synthase: CT688_02965.
Step 4: 4-(Cytidine 5'-diphospho)-2-C-methyl-D-erythritol <=> 2-Phospho-4-(cytidine 5'-diphospho)-2-C-methyl-D-erythritol. 4-(Cytidine 5'-diphospho)-2-C-methyl-D-erythritol + ATP <=> 2-Phospho-4-(cytidine 5'-diphospho)-2-C-methyl-D-erythritol + ADP (R05634, EC 2.7.1.148). Catalysed by 4-diphosphocytidyl-2-C-methyl-D-erythritol kinase: CT688_11175.
Step 5: 2-Phospho-4-(cytidine 5'-diphospho)-2-C-methyl-D-erythritol <=> 2-C-Methyl-D-erythritol 2,4-cyclodiphosphate. 2-Phospho-4-(cytidine 5'-diphospho)-2-C-methyl-D-erythritol <=> 2-C-Methyl-D-erythritol 2,4-cyclodiphosphate + CMP (R05637, EC 4.6.1.12). Catalysed by 2-C-methyl-D-erythritol 4-phosphate cytidylyltransferase / 2-C-methyl-D-erythritol 2,4-cyclodiphosphate synthase: CT688_02965.
Step 6: 2-C-Methyl-D-erythritol 2,4-cyclodiphosphate <=> 1-Hydroxy-2-methyl-2-butenyl 4-diphosphate. 2-C-Methyl-D-erythritol 2,4-cyclodiphosphate + 2 Reduced ferredoxin <=> 1-Hydroxy-2-methyl-2-butenyl 4-diphosphate + H2O + 2 Oxidized ferredoxin (R08689, EC 1.17.7.1). Catalysed by (E)-4-hydroxy-3-methylbut-2-enyl-diphosphate synthase: CT688_09030. Alternatively: 1-Hydroxy-2-methyl-2-butenyl 4-diphosphate + H2O + Oxidized flavodoxin <=> 2-C-Methyl-D-erythritol 2,4-cyclodiphosphate + Reduced flavodoxin (R10859, EC 1.17.7.3). Catalysed by (E)-4-hydroxy-3-methylbut-2-enyl-diphosphate synthase: CT688_09030.
Step 7: 1-Hydroxy-2-methyl-2-butenyl 4-diphosphate <=> Isopentenyl diphosphate. 1-Hydroxy-2-methyl-2-butenyl 4-diphosphate + 2 Reduced ferredoxin + 2 H+ <=> Isopentenyl diphosphate + 2 Oxidized ferredoxin + H2O (R05884, EC 1.17.7.4). Catalysed by 4-hydroxy-3-methylbut-2-en-1-yl diphosphate reductase: CT688_10150.
Step 8: Isopentenyl diphosphate <=> Dimethylallyl diphosphate (R01123, EC 5.3.3.2). Catalysed by isopentenyl-diphosphate Delta-isomerase: CT688_03530.

[Deoxyribonucleotide biosynthesis, ADP/GDP/CDP/UDP => dATP/dGTP/dCTP/dUTP (module M00053, complete in this genome)]
Step 1: ADP <=> dADP. dADP + Thioredoxin disulfide + H2O <=> Thioredoxin + ADP (R02017, EC 1.17.4.1). Catalysed by ribonucleoside-diphosphate reductase alpha chain: CT688_04945; ribonucleoside-diphosphate reductase beta chain: nrdF (CT688_04950).
Step 2: dADP <=> dATP. ATP + dADP <=> ADP + dATP (R01137, EC 2.7.4.6). Catalysed by nucleoside-diphosphate kinase: CT688_05555.
Step 3: New starting compound: GDP <=> dGDP. dGDP + Thioredoxin disulfide + H2O <=> GDP + Thioredoxin (R02019, EC 1.17.4.1). Catalysed by ribonucleoside-diphosphate reductase alpha chain: CT688_04945; ribonucleoside-diphosphate reductase beta chain: nrdF.
Step 4: dGDP <=> dGTP. ATP + dGDP <=> ADP + dGTP (R01857, EC 2.7.4.6). Catalysed by nucleoside-diphosphate kinase: CT688_05555.
Step 5: New starting compound: CDP <=> dCDP. dCDP + Thioredoxin disulfide + H2O <=> Thioredoxin + CDP (R02024, EC 1.17.4.1). Catalysed by ribonucleoside-diphosphate reductase alpha chain: CT688_04945; ribonucleoside-diphosphate reductase beta chain: nrdF.
Step 6: dCDP <=> dCTP. ATP + dCDP <=> ADP + dCTP (R02326, EC 2.7.4.6). Catalysed by nucleoside-diphosphate kinase: CT688_05555.
Step 7: New starting compound: UDP <=> dUDP. dUDP + Thioredoxin disulfide + H2O <=> Thioredoxin + UDP (R02018, EC 1.17.4.1). Catalysed by ribonucleoside-diphosphate reductase alpha chain: CT688_04945; ribonucleoside-diphosphate reductase beta chain: nrdF.
Step 8: dUDP <=> dUTP. ATP + dUDP <=> ADP + dUTP (R02331, EC 2.7.4.6). Catalysed by nucleoside-diphosphate kinase: CT688_05555.

[Siroheme biosynthesis, glutamyl-tRNA => siroheme (module M00846, complete in this genome)]
Step 1: L-Glutamyl-tRNA(Glu) <=> (S)-4-Amino-5-oxopentanoate. L-Glutamyl-tRNA(Glu) + NADPH + H+ <=> (S)-4-Amino-5-oxopentanoate + tRNA(Glu) + NADP+ (R04109, EC 1.2.1.70). Catalysed by glutamyl-tRNA reductase: CT688_13625.
Step 2: (S)-4-Amino-5-oxopentanoate <=> 5-Aminolevulinate. 5-Aminolevulinate <=> (S)-4-Amino-5-oxopentanoate (R02272, EC 5.4.3.8). Catalysed by glutamate-1-semialdehyde 2,1-aminomutase: hemL (CT688_13585).
Step 3: 5-Aminolevulinate <=> Porphobilinogen. 2 5-Aminolevulinate <=> Porphobilinogen + 2 H2O (R00036, EC 4.2.1.24). Catalysed by porphobilinogen synthase: CT688_13610.
Step 4: Porphobilinogen <=> Hydroxymethylbilane. 4 Porphobilinogen + H2O <=> Hydroxymethylbilane + 4 Ammonia (R00084, EC 2.5.1.61). Catalysed by hydroxymethylbilane synthase: CT688_13620.
Step 5: Hydroxymethylbilane <=> Uroporphyrinogen III. Hydroxymethylbilane <=> Uroporphyrinogen III + H2O (R03165, EC 4.2.1.75). Catalysed by uroporphyrinogen-III synthase: CT688_03910; uroporphyrinogen III methyltransferase / synthase: CT688_13615.
Step 6: Uroporphyrinogen III <=> Precorrin 2. 2 S-Adenosyl-L-methionine + Uroporphyrinogen III <=> 2 S-Adenosyl-L-homocysteine + Precorrin 2 (R03194, EC 2.1.1.107). Catalysed by uroporphyrin-III C-methyltransferase / precorrin-2 dehydrogenase / sirohydrochlorin ferrochelatase: CT688_00600, cobA (CT688_09000); uroporphyrinogen III methyltransferase / synthase: CT688_13615.
Step 7: Precorrin 2 <=> Sirohydrochlorin. Precorrin 2 + NAD+ <=> Sirohydrochlorin + NADH + H+ (R03947, EC 1.3.1.76). Catalysed by uroporphyrin-III C-methyltransferase / precorrin-2 dehydrogenase / sirohydrochlorin ferrochelatase: CT688_00600, cobA.
Step 8: Sirohydrochlorin <=> Siroheme. Siroheme + 2 H+ <=> Fe2+ + Sirohydrochlorin (R02864, EC 4.99.1.4). Catalysed by uroporphyrin-III C-methyltransferase / precorrin-2 dehydrogenase / sirohydrochlorin ferrochelatase: CT688_00600, cobA.

[Pyrimidine deoxyribonucleotide biosynthesis, UDP => dTTP (module M00938, complete in this genome)]
Step 1: UDP <=> dUDP. Reaction R02018 (CT688_04945, nrdF), as in step 7 of module M00053.
Step 2: dUDP <=> dUTP. Reaction R02331 (CT688_05555), as in step 8 of module M00053.
Step 3: dUTP <=> dUMP. dUTP + H2O <=> dUMP + Diphosphate (R02100, EC 3.6.1.23). Catalysed by dUTP diphosphatase: CT688_07620.
Step 4: dUMP <=> dTMP. dUMP + 5,10-Methylenetetrahydrofolate <=> Dihydrofolate + dTMP (R02101, EC 2.1.1.45). Catalysed by thymidylate synthase: CT688_11530. Alternatively: 5,10-Methylenetetrahydrofolate + dUMP + NADPH + H+ <=> Tetrahydrofolate + dTMP + NADP+ (R06613, EC 2.1.1.148). Catalysed by thymidylate synthase (FAD): thyX (CT688_08890).
Step 5: dTMP <=> dTDP. ATP + dTMP <=> ADP + dTDP (R02094, EC 2.7.4.9). Catalysed by dTMP kinase: CT688_04580.
Step 6: dTDP <=> dTTP. ATP + dTDP <=> ADP + dTTP (R02093, EC 2.7.4.6). Catalysed by nucleoside-diphosphate kinase: CT688_05555.

[UDP-MurNAc biosynthesis, Fru-6P => UDP-MurNAc (module M00995, complete in this genome)]
Step 1: D-Fructose 6-phosphate <=> D-Glucosamine 6-phosphate. L-Glutamine + D-Fructose 6-phosphate <=> L-Glutamate + D-Glucosamine 6-phosphate (R00768, EC 2.6.1.16). Catalysed by glutamine---fructose-6-phosphate transaminase (isomerizing): glmS (CT688_04085).
Step 2: D-Glucosamine 6-phosphate <=> alpha-D-Glucosamine 1-phosphate. alpha-D-Glucosamine 1-phosphate <=> D-Glucosamine 6-phosphate (R02060, EC 5.4.2.10). Catalysed by phosphoglucosamine mutase: CT688_04075.
Step 3: alpha-D-Glucosamine 1-phosphate <=> N-Acetyl-alpha-D-glucosamine 1-phosphate. Acetyl-CoA + alpha-D-Glucosamine 1-phosphate <=> CoA + N-Acetyl-alpha-D-glucosamine 1-phosphate (R05332, EC 2.3.1.157). Catalysed by bifunctional UDP-N-acetylglucosamine pyrophosphorylase / glucosamine-1-phosphate N-acetyltransferase: glmU (CT688_11070).
Step 4: N-Acetyl-alpha-D-glucosamine 1-phosphate <=> UDP-N-acetyl-alpha-D-glucosamine. UTP + N-Acetyl-alpha-D-glucosamine 1-phosphate <=> Diphosphate + UDP-N-acetyl-alpha-D-glucosamine (R00416, EC 2.7.7.23). Catalysed by bifunctional UDP-N-acetylglucosamine pyrophosphorylase / glucosamine-1-phosphate N-acetyltransferase: glmU.
Step 5: UDP-N-acetyl-alpha-D-glucosamine <=> UDP-N-acetyl-3-(1-carboxyvinyl)-D-glucosamine. Phosphoenolpyruvate + UDP-N-acetyl-alpha-D-glucosamine <=> UDP-N-acetyl-3-(1-carboxyvinyl)-D-glucosamine + Orthophosphate (R00660, EC 2.5.1.7). Catalysed by UDP-N-acetylglucosamine 1-carboxyvinyltransferase: murA (CT688_03810).
Step 6: UDP-N-acetyl-3-(1-carboxyvinyl)-D-glucosamine <=> UDP-N-acetylmuramate. UDP-N-acetylmuramate + NAD+ <=> UDP-N-acetyl-3-(1-carboxyvinyl)-D-glucosamine + NADH + H+ (R03191, EC 1.3.1.98). Catalysed by UDP-N-acetylmuramate dehydrogenase: CT688_13795. Alternatively: UDP-N-acetylmuramate + NADP+ <=> UDP-N-acetyl-3-(1-carboxyvinyl)-D-glucosamine + NADPH + H+ (R03192, EC 1.3.1.98). Catalysed by UDP-N-acetylmuramate dehydrogenase: CT688_13795.

[Glyoxylate cycle (module M00012, complete in this genome)]
Step 1: Acetyl-CoA + Oxaloacetate <=> Citrate. Reaction R00351 (gltA), as in step 1 of module M00009.
Step 2: Citrate <=> cis-Aconitate. Reaction R01325 (acnA), as in step 2 of module M00009.
Step 3: cis-Aconitate <=> Isocitrate. Reaction R01900 (acnA), as in step 2 of module M00009.
Step 4: Isocitrate <=> Glyoxylate. Isocitrate <=> Succinate + Glyoxylate (R00479, EC 4.1.3.1). Catalysed by isocitrate/methylisocitrate lyase: CT688_13870.
Step 5: Acetyl-CoA + Glyoxylate <=> (S)-Malate. (S)-Malate + CoA <=> Acetyl-CoA + H2O + Glyoxylate (R00472, EC 2.3.3.9). Catalysed by malate synthase: CT688_08790.
Step 6: (S)-Malate <=> Oxaloacetate. Reaction R00342 (CT688_05535), as in step 10 of module M00009.

[Threonine biosynthesis, aspartate => homoserine => threonine (module M00018, complete in this genome)]
Step 1: L-Aspartate <=> 4-Phospho-L-aspartate. Reaction R00480 (CT688_02000), as in step 1 of module M00016.
Step 2: 4-Phospho-L-aspartate <=> L-Aspartate 4-semialdehyde. Reaction R02291 (CT688_02010), as in step 2 of module M00016.
Step 3: L-Aspartate 4-semialdehyde <=> L-Homoserine. L-Homoserine + NAD+ <=> L-Aspartate 4-semialdehyde + NADH + H+ (R01773, EC 1.1.1.3). Catalysed by homoserine dehydrogenase: CT688_09690. Alternatively: L-Homoserine + NADP+ <=> L-Aspartate 4-semialdehyde + NADPH + H+ (R01775, EC 1.1.1.3). Catalysed by homoserine dehydrogenase: CT688_09690.
Step 4: L-Homoserine <=> O-Phospho-L-homoserine. ATP + L-Homoserine <=> ADP + O-Phospho-L-homoserine (R01771, EC 2.7.1.39). Catalysed by homoserine kinase: CT688_09680.
Step 5: O-Phospho-L-homoserine <=> L-Threonine. O-Phospho-L-homoserine + H2O <=> L-Threonine + Orthophosphate (R01466, EC 4.2.3.1). Catalysed by threonine synthase: CT688_09685.

[Mycolic acid biosynthesis, meromycolic acid + alpha-carboxyacyl-CoA + trehalose => TMM => TDM/mAGP/GMM (module M00887, complete in this genome)]
Step 1: Very-long-chain acyl-CoA <=> Very-long-chain alpha-carboxyacyl-CoA. ATP + Very-long-chain acyl-CoA + HCO3- <=> ADP + Orthophosphate + Very-long-chain alpha-carboxyacyl-CoA (R13256, EC 6.4.1.-). Catalysed by acetyl-CoA/propionyl-CoA/long-chain acyl-CoA carboxylase, biotin carboxylase, biotin carboxyl carrier protein: CT688_04470; long-chain acyl-CoA carboxylase carboxyl transferase subunit: CT688_01475; propionyl-CoA/long-chain acyl-CoA carboxylase carboxyl transferase subunit: CT688_04485; acyl-CoA carboxylase epsilon subunit: CT688_04480.
Step 2: New starting compound: Meromycolic acid <=> Meromycoloyl-[acp Pks13]. ATP + Meromycolic acid + Acyl-carrier protein <=> AMP + Diphosphate + Meromycoloyl-[acp Pks13] (R13274, EC 6.2.1.-). Catalysed by fatty acyl-AMP ligase FadD32: CT688_01465.
Step 3: Meromycoloyl-[acp Pks13] + Very-long-chain alpha-carboxyacyl-CoA + alpha,alpha-Trehalose <=> Trehalose mycolic-beta-ketoester. Meromycoloyl-[acp] + Very-long-chain alpha-carboxyacyl-CoA + alpha,alpha-Trehalose <=> Trehalose mycolic-beta-ketoester + CoA + CO2 + Acyl-carrier protein (R13275). Catalysed by polyketide synthase 13: CT688_01470.
Step 4: Trehalose mycolic-beta-ketoester <=> Trehalose monomycolate. Trehalose monomycolate + NADP+ <=> Trehalose mycolic-beta-ketoester + NADPH + H+ (R13276). Catalysed by mycolic acid reductase: CT688_05290.
Step 5: Trehalose monomycolate <=> Trehalose dimycolate. 2 Trehalose monomycolate <=> alpha,alpha-Trehalose + Trehalose dimycolate (R13277, EC 2.3.1.122). Catalysed by diacylglycerol O-acyltransferase / trehalose O-mycolyltransferase / mycolyltransferase Ag85: CT688_01445, CT688_11850, CT688_13920, CT688_16000.
Step 6: From the product of step 4: Trehalose monomycolate <=> mAGP. Trehalose monomycolate + AGP <=> alpha,alpha-Trehalose + mAGP (R13278, EC 2.3.1.-). Catalysed by diacylglycerol O-acyltransferase / trehalose O-mycolyltransferase / mycolyltransferase Ag85: CT688_01445, CT688_11850, CT688_13920, CT688_16000.
Step 7: From the product of step 4: Trehalose monomycolate + D-Glucose <=> Glucose monomycolate. Trehalose monomycolate + D-Glucose <=> alpha,alpha-Trehalose + Glucose monomycolate (R13280, EC 2.3.1.-). Catalysed by diacylglycerol O-acyltransferase / trehalose O-mycolyltransferase / mycolyltransferase Ag85: CT688_01445, CT688_11850, CT688_13920, CT688_16000.

[Ornithine biosynthesis, glutamate => ornithine (module M00028, complete in this genome)]
Step 1: L-Glutamate <=> N-Acetyl-L-glutamate. Acetyl-CoA + L-Glutamate <=> CoA + N-Acetyl-L-glutamate (R00259, EC 2.3.1.1). Catalysed by glutamate N-acetyltransferase / amino-acid N-acetyltransferase: CT688_14965; N-acetylglutamate synthase: CT688_14010.
Step 2: N-Acetyl-L-glutamate <=> N-Acetyl-L-glutamate 5-phosphate. ATP + N-Acetyl-L-glutamate <=> ADP + N-Acetyl-L-glutamate 5-phosphate (R02649, EC 2.7.2.8). Catalysed by acetylglutamate kinase: argB (CT688_07250).
Step 3: N-Acetyl-L-glutamate 5-phosphate <=> N-Acetyl-L-glutamate 5-semialdehyde. N-Acetyl-L-glutamate 5-semialdehyde + Orthophosphate + NADP+ <=> N-Acetyl-L-glutamate 5-phosphate + NADPH + H+ (R03443, EC 1.2.1.38). Catalysed by N-acetyl-gamma-glutamyl-phosphate reductase: CT688_07240.
Step 4: N-Acetyl-L-glutamate 5-semialdehyde <=> N-Acetylornithine. N-Acetylornithine + 2-Oxoglutarate <=> N-Acetyl-L-glutamate 5-semialdehyde + L-Glutamate (R02283, EC 2.6.1.11). Catalysed by acetylornithine/N-succinyldiaminopimelate aminotransferase: CT688_07255.
Step 5: N-Acetylornithine <=> L-Ornithine. N-Acetylornithine + L-Glutamate <=> L-Ornithine + N-Acetyl-L-glutamate (R02282, EC 2.3.1.35). Catalysed by glutamate N-acetyltransferase / amino-acid N-acetyltransferase: CT688_14965.

[Guanine ribonucleotide biosynthesis, IMP => GDP,GTP (module M00050, complete in this genome)]
Step 1: IMP <=> Xanthosine 5'-phosphate. IMP + NAD+ + H2O <=> Xanthosine 5'-phosphate + NADH + H+ (R01130, EC 1.1.1.205). Catalysed by IMP dehydrogenase: CT688_04155, CT688_04160.
Step 2: Xanthosine 5'-phosphate <=> GMP. ATP + Xanthosine 5'-phosphate + Ammonia <=> AMP + Diphosphate + GMP (R01230, EC 6.3.5.2). Catalysed by GMP synthase (glutamine-hydrolysing): CT688_04170. Alternatively: ATP + Xanthosine 5'-phosphate + L-Glutamine + H2O <=> AMP + Diphosphate + GMP + L-Glutamate (R01231, EC 6.3.5.2). Catalysed by GMP synthase (glutamine-hydrolysing): CT688_04170.
Step 3: GMP <=> GDP. ATP + GMP <=> ADP + GDP (R00332, EC 2.7.4.8). Catalysed by guanylate kinase: CT688_08380.
Step 4: GDP <=> GTP. ATP + GDP <=> ADP + GTP (R00330, EC 2.7.4.6). Catalysed by nucleoside-diphosphate kinase: CT688_05555.

[Pyrimidine ribonucleotide biosynthesis, UMP => UDP/UTP,CDP/CTP (module M00052, complete in this genome)]
Step 1: UMP <=> UDP. ATP + UMP <=> ADP + UDP (R00158, EC 2.7.4.22). Catalysed by uridylate kinase: CT688_09070.
Step 2: UDP <=> UTP. ATP + UDP <=> ADP + UTP (R00156, EC 2.7.4.6). Catalysed by nucleoside-diphosphate kinase: CT688_05555.
Step 3: UTP <=> CTP. ATP + UTP + Ammonia <=> ADP + Orthophosphate + CTP (R00571, EC 6.3.4.2). Catalysed by CTP synthase: CT688_07350. Alternatively: ATP + UTP + L-Glutamine + H2O <=> ADP + Orthophosphate + CTP + L-Glutamate (R00573, EC 6.3.4.2). Catalysed by CTP synthase: CT688_07350.
Step 4: CTP <=> CDP. ATP + CDP <=> ADP + CTP (R00570, EC 2.7.4.6). Catalysed by nucleoside-diphosphate kinase: CT688_05555.

[Pantothenate biosynthesis, valine/L-aspartate => pantothenate (module M00119, complete in this genome)]
Step 1: L-Valine <=> 3-Methyl-2-oxobutanoic acid. Reaction R01214 (CT688_06160, CT688_06230), as in step 5 of module M00019.
Step 2: 3-Methyl-2-oxobutanoic acid <=> 2-Dehydropantoate. 5,10-Methylenetetrahydrofolate + 3-Methyl-2-oxobutanoic acid + H2O <=> Tetrahydrofolate + 2-Dehydropantoate (R01226, EC 2.1.2.11). Catalysed by 3-methyl-2-oxobutanoate hydroxymethyltransferase: panB (CT688_06115).
Step 3: 2-Dehydropantoate <=> (R)-Pantoate. (R)-Pantoate + NADP+ <=> 2-Dehydropantoate + NADPH + H+ (R02472, EC 1.1.1.169). Catalysed by 2-dehydropantoate 2-reductase: CT688_16885.
Step 4: New starting compound: L-Aspartate <=> beta-Alanine. L-Aspartate <=> beta-Alanine + CO2 (R00489, EC 4.1.1.11, 4.1.1.15). Catalysed by aspartate 1-decarboxylase: CT688_02830; glutamate decarboxylase: CT688_05655.
Step 5: (R)-Pantoate + beta-Alanine <=> Pantothenate. ATP + (R)-Pantoate + beta-Alanine <=> AMP + Diphosphate + Pantothenate (R02473, EC 6.3.2.1). Catalysed by pantoate--beta-alanine ligase: CT688_02825.

[Coenzyme A biosynthesis, pantothenate => CoA (module M00120, complete in this genome)]
Step 1: Pantothenate <=> D-4'-Phosphopantothenate. ATP + Pantothenate <=> ADP + D-4'-Phosphopantothenate (R03018, EC 2.7.1.33). Catalysed by type I pantothenate kinase: CT688_10435; type III pantothenate kinase: CT688_02835.
Step 2: D-4'-Phosphopantothenate <=> (R)-4'-Phosphopantothenoyl-L-cysteine. CTP + D-4'-Phosphopantothenate + L-Cysteine <=> CMP + Diphosphate + (R)-4'-Phosphopantothenoyl-L-cysteine (R04231, EC 6.3.2.5). Catalysed by phosphopantothenoylcysteine decarboxylase / phosphopantothenate---cysteine ligase: coaBC (CT688_08370).
Step 3: (R)-4'-Phosphopantothenoyl-L-cysteine <=> Pantetheine 4'-phosphate. (R)-4'-Phosphopantothenoyl-L-cysteine <=> Pantetheine 4'-phosphate + CO2 (R03269, EC 4.1.1.36). Catalysed by phosphopantothenoylcysteine decarboxylase / phosphopantothenate---cysteine ligase: coaBC.
Step 4: Pantetheine 4'-phosphate <=> Dephospho-CoA. ATP + Pantetheine 4'-phosphate <=> Diphosphate + Dephospho-CoA (R03035, EC 2.7.7.3). Catalysed by pantetheine-phosphate adenylyltransferase: CT688_09255.
Step 5: Dephospho-CoA <=> CoA. ATP + Dephospho-CoA <=> ADP + CoA (R00130, EC 2.7.1.24). Catalysed by dephospho-CoA kinase: CT688_07140.

[Biotin biosynthesis, pimeloyl-ACP/CoA => biotin (module M00123, complete in this genome)]
Step 1: Pimeloyl-[acyl-carrier protein] <=> 8-Amino-7-oxononanoate. Pimeloyl-[acyl-carrier protein] + L-Alanine <=> 8-Amino-7-oxononanoate + Acyl-carrier protein + CO2 (R10124, EC 2.3.1.47). Catalysed by 8-amino-7-oxononanoate synthase: CT688_02250, CT688_04240.
Step 2: New starting compound: Pimeloyl-CoA <=> 8-Amino-7-oxononanoate. Pimeloyl-CoA + L-Alanine <=> 8-Amino-7-oxononanoate + CoA + CO2 (R03210, EC 2.3.1.47). Catalysed by 8-amino-7-oxononanoate synthase: CT688_02250, CT688_04240.
Step 3: 8-Amino-7-oxononanoate <=> 7,8-Diaminononanoate. S-Adenosyl-L-methionine + 8-Amino-7-oxononanoate <=> S-Adenosyl-4-methylthio-2-oxobutanoate + 7,8-Diaminononanoate (R03231, EC 2.6.1.62). Catalysed by adenosylmethionine---8-amino-7-oxononanoate aminotransferase: CT688_02255.
Step 4: 7,8-Diaminononanoate <=> Dethiobiotin. ATP + 7,8-Diaminononanoate + CO2 <=> ADP + Orthophosphate + Dethiobiotin (R03182, EC 6.3.3.3). Catalysed by dethiobiotin synthetase: CT688_02245.
Step 5: Dethiobiotin <=> Biotin. Dethiobiotin + Sulfur donor + 2 S-Adenosyl-L-methionine + 2 e- + 2 H+ <=> Biotin + 2 L-Methionine + 2 5'-Deoxyadenosine (R01078, EC 2.8.1.6). Catalysed by biotin synthase: CT688_02260.

[Galactofuranan biosynthesis, decaprenyl phosphate + UDP-GlcNAc (+ dTDP-Rha/UDP-Galf) => GL-5 (module M00888, complete in this genome)]
Step 1: Decaprenol phosphate + UDP-N-acetyl-D-glucosamine <=> GlcNAc-pyrophosphoryldecaprenol. UDP-N-acetyl-D-glucosamine + Decaprenol phosphate <=> UMP + GlcNAc-pyrophosphoryldecaprenol (R12075, EC 2.7.8.35). Catalysed by UDP-GlcNAc:undecaprenyl-phosphate/decaprenyl-phosphate GlcNAc-1-phosphate transferase: CT688_09650.
Step 2: GlcNAc-pyrophosphoryldecaprenol + dTDP-L-rhamnose <=> Rhamnosyl-N-acetyl-glucosaminyl-decaprenyl diphosphate. dTDP-L-rhamnose + GlcNAc-pyrophosphoryldecaprenol <=> dTDP + Rhamnosyl-N-acetyl-glucosaminyl-decaprenyl diphosphate (R12077, EC 2.4.1.289). Catalysed by N-acetylglucosaminyl-diphospho-decaprenol L-rhamnosyltransferase: CT688_04525.
Step 3: Rhamnosyl-N-acetyl-glucosaminyl-decaprenyl diphosphate + UDP-alpha-D-galactofuranose <=> Glycolipid 3. UDP-alpha-D-galactofuranose + Rhamnosyl-N-acetyl-glucosaminyl-decaprenyl diphosphate <=> UDP + Glycolipid 3 (R12078, EC 2.4.1.287). Catalysed by rhamnopyranosyl-N-acetylglucosaminyl-diphospho-decaprenol beta-1,3/1,4-galactofuranosyltransferase: CT688_01555.
Step 4: Glycolipid 3 <=> Glycolipid 4. UDP-alpha-D-galactofuranose + Glycolipid 3 <=> UDP + Glycolipid 4 (R12079, EC 2.4.1.287). Catalysed by rhamnopyranosyl-N-acetylglucosaminyl-diphospho-decaprenol beta-1,3/1,4-galactofuranosyltransferase: CT688_01555.
Step 5: Glycolipid 4 <=> Glycolipid 5. UDP-alpha-D-galactofuranose + Glycolipid 4 <=> UDP + Glycolipid 5 (R12080, EC 2.4.1.288). Catalysed by galactofuranosylgalactofuranosylrhamnosyl-N-acetylglucosaminyl-diphospho-decaprenol beta-1,5/1,6-galactofuranosyltransferase: CT688_01425, CT688_01515.

[GABA (gamma-Aminobutyrate) shunt (module M00027, complete in this genome)]
Step 1: L-Glutamate <=> 4-Aminobutanoate. L-Glutamate <=> 4-Aminobutanoate + CO2 (R00261, EC 4.1.1.15). Catalysed by glutamate decarboxylase: CT688_05655.
Step 2: 4-Aminobutanoate <=> Succinate semialdehyde. 4-Aminobutanoate + 2-Oxoglutarate <=> Succinate semialdehyde + L-Glutamate (R01648, EC 2.6.1.19). Catalysed by 4-aminobutyrate aminotransferase: CT688_03035.
Step 3: Succinate semialdehyde <=> Succinate. Succinate semialdehyde + NAD+ + H2O <=> Succinate + NADH + H+ (R00713, EC 1.2.1.16). Catalysed by succinate-semialdehyde dehydrogenase / glutarate-semialdehyde dehydrogenase: CT688_01255, CT688_03025, CT688_11670. Alternatively: Succinate semialdehyde + NADP+ + H2O <=> Succinate + NADPH + H+ (R00714, EC 1.2.1.16, 1.2.1.79). Catalysed by succinate-semialdehyde dehydrogenase / glutarate-semialdehyde dehydrogenase: CT688_01255, CT688_03025, CT688_11670.

[Adenine ribonucleotide biosynthesis, IMP => ADP,ATP (module M00049, complete in this genome)]
Step 1: IMP <=> N6-(1,2-Dicarboxyethyl)-AMP. GTP + IMP + L-Aspartate <=> GDP + Orthophosphate + N6-(1,2-Dicarboxyethyl)-AMP (R01135, EC 6.3.4.4). Catalysed by adenylosuccinate synthase: CT688_14245.
Step 2: N6-(1,2-Dicarboxyethyl)-AMP <=> AMP. N6-(1,2-Dicarboxyethyl)-AMP <=> Fumarate + AMP (R01083, EC 4.3.2.2). Catalysed by adenylosuccinate lyase: CT688_03560.
Step 3: AMP <=> ADP. ATP + AMP <=> 2 ADP (R00127, EC 2.7.4.3). Catalysed by adenylate kinase: CT688_11795.
Step 4: ADP <=> ATP. ATP + NDP <=> ADP + Nucleoside triphosphate (R00331, EC 2.7.4.6). Catalysed by nucleoside-diphosphate kinase: CT688_05555.

[Assimilatory sulfate reduction, sulfate => H2S (module M00176, complete in this genome)]
Step 1: Sulfate <=> Adenylyl sulfate. ATP + Sulfate <=> Diphosphate + Adenylyl sulfate (R00529, EC 2.7.7.4). Catalysed by bifunctional enzyme CysN/CysC: CT688_12570; sulfate adenylyltransferase subunit 2: CT688_12575.
Step 2: Adenylyl sulfate <=> 3'-Phosphoadenylyl sulfate. ATP + Adenylyl sulfate <=> ADP + 3'-Phosphoadenylyl sulfate (R00509, EC 2.7.1.25). Catalysed by bifunctional enzyme CysN/CysC: CT688_12570.
Step 3: 3'-Phosphoadenylyl sulfate <=> Sulfite. Thioredoxin + 3'-Phosphoadenylyl sulfate <=> Thioredoxin disulfide + Sulfite + Adenosine 3',5'-bisphosphate (R02021, EC 1.8.4.8). Catalysed by phosphoadenosine phosphosulfate reductase: CT688_00595.
Step 4: Sulfite <=> Hydrogen sulfide. Hydrogen sulfide + 6 Oxidized ferredoxin + 3 H2O <=> Sulfite + 6 Reduced ferredoxin + 6 H+ (R00859, EC 1.8.7.1). Catalysed by sulfite reductase (ferredoxin): CT688_00590.

[Glycine cleavage system (module M00621, complete in this genome)]
Step 1: Glycine + Lipoylprotein <=> [Protein]-S8-aminomethyldihydrolipoyllysine + CO2 (R03425, EC 1.4.4.2). Catalysed by glycine cleavage system P protein (glycine dehydrogenase): gcvP (CT688_07470).
Step 2: [Protein]-S8-aminomethyldihydrolipoyllysine + Tetrahydrofolate <=> Dihydrolipoylprotein + 5,10-Methylenetetrahydrofolate + Ammonia (R04125, EC 2.1.2.10). Catalysed by glycine cleavage system T protein (aminomethyltransferase): gcvT (CT688_06225).
Step 3: Dihydrolipoylprotein <=> Lipoylprotein. Dihydrolipoylprotein + NAD+ <=> Lipoylprotein + NADH + H+ (R03815, EC 1.8.1.4). Catalysed by dihydrolipoyl dehydrogenase: lpdA.
Step 4: From the substrate of step 2: Glycine + Tetrahydrofolate <=> Ammonia + 5,10-Methylenetetrahydrofolate. Glycine + Tetrahydrofolate + NAD+ <=> 5,10-Methylenetetrahydrofolate + Ammonia + CO2 + NADH + H+ (R01221, EC 1.4.1.27). Catalysed by glycine cleavage system P protein (glycine dehydrogenase): gcvP; dihydrolipoyl dehydrogenase: lpdA; glycine cleavage system T protein (aminomethyltransferase): gcvT; glycine cleavage system H protein: gcvH (CT688_07445).

[Leucine biosynthesis, 2-oxoisovalerate => 2-oxoisocaproate (module M00432, complete in this genome)]
Step 1: 3-Methyl-2-oxobutanoic acid + Acetyl-CoA <=> alpha-Isopropylmalate. alpha-Isopropylmalate + CoA <=> Acetyl-CoA + 3-Methyl-2-oxobutanoic acid + H2O (R01213, EC 2.3.3.13). Catalysed by 2-isopropylmalate synthase: leuA (CT688_01980).
Step 2: alpha-Isopropylmalate => (2R,3S)-3-Isopropylmalate. alpha-Isopropylmalate <=> 2-Isopropylmaleate + H2O (R03968, EC 4.2.1.33). Catalysed by 3-isopropylmalate/(R)-2-methylmalate dehydratase large subunit: CT688_02035, leuC (CT688_09335); 3-isopropylmalate/(R)-2-methylmalate dehydratase small subunit: CT688_02030, leuD (CT688_09330). Then: (2R,3S)-3-Isopropylmalate <=> 2-Isopropylmaleate + H2O (R04001, EC 4.2.1.33). Catalysed by 3-isopropylmalate/(R)-2-methylmalate dehydratase large subunit: CT688_02035, leuC; 3-isopropylmalate/(R)-2-methylmalate dehydratase small subunit: CT688_02030, leuD.
Step 3: (2R,3S)-3-Isopropylmalate <=> 4-Methyl-2-oxopentanoate. (2R,3S)-3-Isopropylmalate + NAD+ <=> (2S)-2-Isopropyl-3-oxosuccinate + NADH + H+ (R04426, EC 1.1.1.85). Catalysed by 3-isopropylmalate dehydrogenase: CT688_09405. Then: 4-Methyl-2-oxopentanoate + CO2 <=> (2S)-2-Isopropyl-3-oxosuccinate (R01652). Non-enzymatic.

[Fatty acid biosynthesis, initiation (module M00082, complete in this genome)]
Step 1: Acetyl-CoA <=> Malonyl-CoA. ATP + Acetyl-CoA + HCO3- <=> ADP + Orthophosphate + Malonyl-CoA (R00742, EC 6.4.1.2). Catalysed by acetyl-CoA carboxylase biotin carboxyl carrier protein: CT688_04670; acetyl-CoA/propionyl-CoA/long-chain acyl-CoA carboxylase, biotin carboxylase, biotin carboxyl carrier protein: CT688_04470; acetyl-CoA/propionyl-CoA carboxylase carboxyl transferase subunit: CT688_06000.
Step 2: Malonyl-CoA <=> Malonyl-[acyl-carrier protein]. Malonyl-CoA + Acyl-carrier protein <=> CoA + Malonyl-[acyl-carrier protein] (R01626, EC 2.3.1.39, 2.3.1.-). Catalysed by [acyl-carrier-protein] S-malonyltransferase: CT688_06010; fatty acid synthase, bacteria type: CT688_05105.
Step 3: From the substrate of step 1: Acetyl-CoA <=> Acetyl-[acyl-carrier protein]. Acetyl-CoA + Acyl-carrier protein <=> CoA + Acetyl-[acyl-carrier protein] (R01624, EC 2.3.1.-). Catalysed by fatty acid synthase, bacteria type: CT688_05105.
Step 4: Acetyl-[acyl-carrier protein] + Malonyl-[acyl-carrier protein] <=> Acetoacetyl-[acp]. Reaction R04355 (CT688_05105), as in step 1 of module M00083.

[dTDP-L-Rha biosynthesis, Glc-1P => dTDP-L-Rha (module M00793, complete in this genome)]
Step 1: D-Glucose 1-phosphate <=> dTDP-glucose. dTTP + D-Glucose 1-phosphate <=> Diphosphate + dTDP-glucose (R02328, EC 2.7.7.24). Catalysed by glucose-1-phosphate thymidylyltransferase: rfbA (CT688_12525).
Step 2: dTDP-glucose <=> dTDP-4-oxo-6-deoxy-D-glucose. dTDP-glucose <=> dTDP-4-oxo-6-deoxy-D-glucose + H2O (R06513, EC 4.2.1.46). Catalysed by dTDP-glucose 4,6-dehydratase: rfbB (CT688_12530).
Step 3: dTDP-4-oxo-6-deoxy-D-glucose <=> dTDP-4-dehydro-beta-L-rhamnose (R06514, EC 5.1.3.13). Catalysed by dTDP-4-dehydrorhamnose 3,5-epimerase: rfbC (CT688_12495).
Step 4: dTDP-4-dehydro-beta-L-rhamnose <=> dTDP-L-rhamnose. dTDP-L-rhamnose + NADP+ <=> dTDP-4-dehydro-beta-L-rhamnose + NADPH + H+ (R02777, EC 1.1.1.133). Catalysed by dTDP-4-dehydrorhamnose reductase: rfbD (CT688_12520).

[Lipoic acid biosynthesis, plants and bacteria, octanoyl-ACP => dihydrolipoyl-E2/H (module M00881, complete in this genome)]
Step 1: Octanoyl-[acp] <=> [Lipoyl-carrier protein E2]-N6-octanoyl-L-lysine. Octanoyl-[acp] + Lipoyl-carrier protein E2 <=> [Lipoyl-carrier protein E2]-N6-octanoyl-L-lysine + Acyl-carrier protein (R12427, EC 2.3.1.181). Catalysed by lipoyl(octanoyl) transferase: CT688_06200.
Step 2: [Lipoyl-carrier protein E2]-N6-octanoyl-L-lysine <=> Enzyme N6-(dihydrolipoyl)lysine. [Lipoyl-carrier protein E2]-N6-octanoyl-L-lysine + [Fe-S] cluster scaffold protein carrying a [4Fe-4S]2+ cluster + 2 S-Adenosyl-L-methionine + 2 Reduced [2Fe-2S] ferredoxin + 8 H+ <=> Enzyme N6-(dihydrolipoyl)lysine + [Fe-S] cluster scaffold protein + 2 Hydrogen sulfide + 4 Fe2+ + 2 L-Methionine + 2 5'-Deoxyadenosine + 2 Oxidized [2Fe-2S] ferredoxin (R12423, EC 2.8.1.8). Catalysed by lipoyl synthase: lipA (CT688_06195).
Step 3: From the substrate of step 1: Octanoyl-[acp] <=> [Glycine cleavage system H]-N6-octanoyl-L-lysine. Octanoyl-[acp] + Glycine cleavage system H <=> [Glycine cleavage system H]-N6-octanoyl-L-lysine + Acyl-carrier protein (R12428, EC 2.3.1.181). Catalysed by lipoyl(octanoyl) transferase: CT688_06200.
